Pathway: Lysine degradation - Shigella flexneri 2002017 (serotype Fxv)
KEGG pathway sfe00310
Organism: Shigella flexneri 2002017 (serotype Fxv) (Prokaryotes > Bacteria > Enterobacteria > Shigella)
The steps and any description are KEGG's general ones. This genome's genes are matched to them by orthology.
Class: Metabolism > Amino acid metabolism

[Lysine degradation, bacteria, L-lysine => succinate (module M00956, partly present)]
1) L-Lysine => Cadaverine. L-Lysine <=> Cadaverine + CO2 (R00462, EC 4.1.1.18). Catalysed by lysine decarboxylase: ldcC (SFxv_0186).
2) Cadaverine => 5-Aminopentanal. Cadaverine + 2-Oxoglutarate <=> 5-Aminopentanal + L-Glutamate (R12214, EC 2.6.1.82). Catalysed by putrescine aminotransferase: ygjG (SFxv_3420).
3) 5-Aminopentanal => 5-Aminopentanoate. 5-Aminopentanal + NAD+ + H2O <=> 5-Aminopentanoate + NADH + H+ (R12215, EC 1.2.1.19). Catalysed by aminobutyraldehyde dehydrogenase: ydcW (SFxv_1981).
4) 5-Aminopentanoate <=> 5-Oxopentanoate. 5-Aminopentanoate + 2-Oxoglutarate <=> 5-Oxopentanoate + L-Glutamate (R02274, EC 2.6.1.48). Catalysed by 4-aminobutyrate aminotransferase / (S)-3-amino-2-methylpropionate transaminase / 5-aminovalerate transaminase: gabT (SFxv_2948).
5) 5-Oxopentanoate <=> Glutarate. Reaction R02401. No gene is listed for this step.
6) Glutarate + 2-Oxoglutarate => (S)-2-Hydroxyglutarate + Succinate. Glutarate + 2-Oxoglutarate + Oxygen <=> (S)-2-Hydroxyglutarate + Succinate + CO2 (R12216, EC 1.14.11.64). Catalysed by glutarate dioxygenase: csiD (SFxv_2945).
7) (S)-2-Hydroxyglutarate => 2-Oxoglutarate. (S)-2-Hydroxyglutarate + Quinone <=> 2-Oxoglutarate + Hydroquinone (R12217, EC 1.1.5.13). Catalysed by (S)-2-hydroxyglutarate dehydrogenase: ygaF (SFxv_2946).

[Further reactions]
- Crotonoyl-CoA => (S)-3-Hydroxybutanoyl-CoA. (S)-3-Hydroxybutanoyl-CoA <=> Crotonoyl-CoA + H2O (R03026, EC 4.2.1.17). Catalysed by 3-hydroxyacyl-CoA dehydrogenase / enoyl-CoA hydratase / 3-hydroxybutyryl-CoA epimerase: fadJ (SFxv_2664); 3-hydroxyacyl-CoA dehydrogenase / enoyl-CoA hydratase / 3-hydroxybutyryl-CoA epimerase / enoyl-CoA isomerase: fadB (SFxv_4275).
- (S)-3-Hydroxybutanoyl-CoA <=> Acetoacetyl-CoA. (S)-3-Hydroxybutanoyl-CoA + NAD+ <=> Acetoacetyl-CoA + NADH + H+ (R01975, EC 1.1.1.35). Catalysed by 3-hydroxyacyl-CoA dehydrogenase / enoyl-CoA hydratase / 3-hydroxybutyryl-CoA epimerase: fadJ; 3-hydroxyacyl-CoA dehydrogenase / enoyl-CoA hydratase / 3-hydroxybutyryl-CoA epimerase / enoyl-CoA isomerase: fadB.
- Acetoacetyl-CoA => Acetyl-CoA. 2 Acetyl-CoA <=> CoA + Acetoacetyl-CoA (R00238, EC 2.3.1.9). Catalysed by acetyl-CoA C-acetyltransferase: yqeF (SFxv_3128).
- 2-Oxoadipate => (R)-2-Hydroxyglutarate. 2-Oxoadipate + Oxygen <=> (R)-2-Hydroxyglutarate + CO2 (R13011, EC 1.13.11.93). Catalysed by 2-oxoadipate dioxygenase/decarboxylase: SFxv_2000.
- (R)-2-Hydroxyglutarate <=> 2-Oxoglutarate (R13036, EC 1.1.-.-). Catalysed by (R)-2-hydroxyglutarate dehydrogenase: ydiJ (SFxv_1924).
- [Dihydrolipoyllysine-residue succinyltransferase] S-glutaryldihydrolipoyllysine => Glutaryl-CoA. Glutaryl-CoA + Enzyme N6-(dihydrolipoyl)lysine <=> CoA + [Dihydrolipoyllysine-residue succinyltransferase] S-glutaryldihydrolipoyllysine (R02571, EC 2.3.1.61). Catalysed by 2-oxoglutarate dehydrogenase E2 component (dihydrolipoamide succinyltransferase): sucB (SFxv_0628).
- Enzyme N6-(dihydrolipoyl)lysine => Enzyme N6-(lipoyl)lysine. Enzyme N6-(dihydrolipoyl)lysine + NAD+ <=> Enzyme N6-(lipoyl)lysine + NADH + H+ (R07618, EC 1.8.1.4). Catalysed by dihydrolipoyl dehydrogenase: lpd (SFxv_0119).
